Arginine and proline metabolism in Cytophaga hutchinsonii ATCC 33406
Subsystem of Cytophaga hutchinsonii ATCC 33406 (ModelSEED/ProjectNotebooks), a genome-scale metabolic model of Cytophaga hutchinsonii ATCC 33406. It holds 14 reactions and 12 genes.
The model file names no subsystems; reactions are grouped by the subsystem or pathway that their identifiers have in BiGG, VMH, KEGG or MetaCyc, so a group may be only a fragment of its pathway.

1. L-Proline:NADP+ 5-oxidoreductase, EC 1.5.1.2
   NADP + L-Proline ⇌ 1-Pyrroline-5-carboxylate + H+ + NADPH  (cytosol)
   Genes: peg_894

2. L-Proline:NAD+ 5-oxidoreductase, EC 1.5.1.2
   L-Proline + NAD ⇌ 1-Pyrroline-5-carboxylate + H+ + NADH  (cytosol)
   Genes: peg_894

3. N2-Acetyl-L-ornithine:2-oxoglutarate aminotransferase, EC 2.6.1.11
   N-Acetylornithine + 2-Oxoglutarate ⇌ L-Glutamate + 2-Acetamido-5-oxopentanoate  (cytosol)
   Genes: peg_2949

4. L-Glutamate 5-semialdehyde:NAD+ oxidoreductase, EC 1.2.1.88, 1.5.1.12
   H2O + L-Glutamate5-semialdehyde + NAD ⇌ L-Glutamate + 2 H+ + NADH  (cytosol)
   Genes: peg_668

5. L-Ornithine:2-oxo-acid aminotransferase, EC 2.6.1.13
   Ornithine + 2-Oxoglutarate ⇌ L-Glutamate + L-Glutamate5-semialdehyde  (cytosol)
   Genes: peg_615

6. L-glutamate 5-semialdehyde dehydratase (spontaneous)
   L-Glutamate5-semialdehyde → H2O + 1-Pyrroline-5-carboxylate + H+  (cytosol)
   Genes: none (spontaneous)

7. L-Arginine amidinohydrolase, EC 3.5.3.1
   H2O + L-Arginine ⇌ Ornithine + Urea  (cytosol)
   Genes: peg_3464

8. Carbamoyl-phosphate:L-ornithine carbamoyltransferase, EC 2.1.3.3
   Ornithine + Carbamoylphosphate → 2 H+ + Citrulline + Phosphate  (cytosol)
   Genes: peg_2951

9. N2-Acetyl-L-ornithine amidohydrolase, EC 3.5.1.14, 3.5.1.16
   H2O + N-Acetylornithine ⇌ Acetate + Ornithine  (cytosol)
   Genes: peg_2953

10. ATP:N-acetyl-L-glutamate 5-phosphotransferase, EC 2.7.2.8
   N-Acetyl-L-glutamate + ATP + H+ ⇌ n-acetylglutamyl-phosphate + ADP  (cytosol)
   Genes: peg_2952

11. N-Acetyl-L-glutamate-5-semialdehyde:NADP+ 5-oxidoreductase, EC 1.2.1.38
   n-acetylglutamyl-phosphate + NADPH → NADP + Phosphate + 2-Acetamido-5-oxopentanoate  (cytosol)
   Genes: peg_2947

12. L-Arginine carboxy-lyase, EC 4.1.1.19
   H+ + L-Arginine → Agmatine + CO2  (cytosol)
   Genes: peg_1499

13. Agmatine iminohydrolase, EC 3.5.3.12
   H2O + Agmatine → NH3 + N-Carbamoylputrescine  (cytosol)
   Genes: peg_789

14. N-Carbamoylputrescine amidohydrolase, EC 3.5.1.53
   H2O + 2 H+ + N-Carbamoylputrescine → NH3 + Putrescine + CO2  (cytosol)
   Genes: peg_2413

Genes: peg_894, peg_2949, peg_3464, peg_789, peg_2951, peg_668, peg_2952, peg_2413, peg_1499, peg_2947, peg_615, peg_2953